Taurine and hypotaurine metabolism in Salmonella enterica subsp enterica serovar Newport str CVM 4176
Subsystem of AGORA2 Salmonella enterica subsp enterica serovar Newport str CVM 4176, a genome-scale metabolic model of Salmonella enterica subsp enterica serovar Newport str CVM 4176, version 2.01. It holds 3 reactions and 8 genes.

1. 3-Sulfoalanine Carboxy-Lyase, EC 4.1.1.15, 4.1.1.29
   L-cysteate(1-) + H+ -> CO2 + Taurine  (cytosol)
   Genes: WP_000978691.1 or WP_001278580.1
   Rhea 25224; KEGG R01682; MetaNetX MNXR101032

2. L-arginine:taurine amidinotransferase
   L-arginine + Taurine <-> Ornithine + Taurocyamine  (cytosol)
   Genes: SEEN176_RS45565 or WP_001072436.1 or SEEN176_RS48250 or WP_000130175.1 or SEEN176_RS34125

3. Hypotaurine:NAD+ Oxidoreductase
   H2O + Hypotaurine + NAD+ <-> H+ + NADH + Taurine  (cytosol)
   Genes: WP_000160773.1
   MetaNetX MNXR105333